fatty acid beta-oxidation II (peroxisome) in an organism or community that the file does not name
Subsystem of 1496.6004.PATRIC.KEGGprot.bhi (csbl/cdifficile_diet_interactions), a genome-scale metabolic model of an organism or community that the file does not name. It holds 3 reactions and 6 genes.
The model file names no subsystems; reactions are grouped by the subsystem or pathway that their identifiers have in BiGG, VMH, KEGG or MetaCyc, so a group may be only a fragment of its pathway.
Identifiers like nth:Nther_1881 are KEGG genes, often of other species, which seem to stand in for this genome's matching genes.

- Hexanoyl-CoA + O2 -> (2E)-Hexenoyl-CoA + H2O2 in the cytosol. Acyl-Coa Oxidase (EC 1.3.3.6), encoded by nth:Nther_1881 or acac:EYQ97_00785 or ctc:CTC_01387 or psyt:DSAG12_01122 or fnu:FN1424 or cdf:CD630_10540.
- Myristoyl-CoA + O2 -> (2E)-Tetradecenoyl-CoA + H2O2 in the cytosol. Acyl-Coa Oxidase (EC 1.3.3.6), encoded by psyt:DSAG12_01122.
- O2 + Palmitoyl-CoA -> (2E)-Hexadecenoyl-CoA + H2O2 in the cytosol. Acyl-Coa Oxidase (EC 1.3.3.6), encoded by psyt:DSAG12_01122.